One subsystem of Halo_GEM_v2 (Halo-GEM), a genome-scale metabolic model of an organism that the file does not name: 12 reactions and 8 genes.

1. 5,6-dihydro-5-fluorouracil amidohydrolase, EC 3.5.2.2
   5,6-Dihydro-5-fluorouracil + H2O -> alpha-Fluoro-beta-ureidopropionic acid  (cytosol)
   Genes: TD01GL003345
   KEGG R08227

2. alpha-fluoro-beta-ureidopropionic acid amidohydrolase, EC 3.5.1.6
   alpha-Fluoro-beta-ureidopropionic acid + H2O -> Ammonium + alpha-Fluoro-beta-alanine + CO2  (cytosol)
   Genes: TD01GL003344
   KEGG R08228

3. S-adenosyl-L-methionine:6-mercaptopurin S-methyltransferase, EC 2.1.1.67
   6-mercaptopurine + S-Adenosyl-L-methionine -> S-Adenosyl-L-homocysteine + 6-Methylmercaptopurine  (cytosol)
   Genes: TD01GL001214
   Rhea 12612; KEGG R08236

4. S-adenosyl-L-methionine:6-thioinosine 5'-monophosphate S-methyltransferase, EC 2.1.1.67
   6-Thioinosine-5'-monophosphate + S-Adenosyl-L-methionine -> S-Adenosyl-L-homocysteine + 6-Methylthiopurine 5'-monophosphate ribonucleotide  (cytosol)
   Genes: TD01GL001214
   KEGG R08239

5. 6-thioinosine 5'-monophosphate:NAD+ oxidoreductase, EC 1.1.1.205
   6-Thioinosine-5'-monophosphate + H2O + NAD+ -> 6-Thioxanthine 5'-monophosphate + NADH + H+  (cytosol)
   Genes: TD01GL000781
   KEGG R08240

6. 6-thioxanthine 5'-monophosphate:L-glutamine amido-ligase (AMP-forming), EC 6.3.5.2
   ATP + 6-Thioxanthine 5'-monophosphate + H2O + L-Glutamine -> AMP + 6-Thioguanosine monophosphate + L-Glutamate + Diphosphate  (cytosol)
   Genes: TD01GL000782
   KEGG R08244

7. S-adenosyl-L-methionine:6-thioguanosine monophosphate S-methyltransferase, EC 2.1.1.67
   6-Thioguanosine monophosphate + S-Adenosyl-L-methionine -> S-Adenosyl-L-homocysteine + 6-Methylthioguanosine monophosphate  (cytosol)
   Genes: TD01GL001214
   KEGG R08246

8. ATP:5-fluorouridine-diphosphate phosphotransferase, EC 2.7.4.6
   ATP + 5-Fluorouridine diphosphate -> ADP + 5-Fluorouridine triphosphate  (cytosol)
   Genes: TD01GL000661
   KEGG R11894

9. ATP:5-fluorodeoxyuridine-diphosphate phosphotransferase, EC 2.7.4.6
   ATP + 5-Fluorodeoxyuridine diphosphate -> ADP + 5-Fluorodeoxyuridine triphosphate  (cytosol)
   Genes: TD01GL000661
   KEGG R11895

10. isoniazid:hydrogen-peroxide oxidoreductase, EC 1.11.1.21, 1.11.2.2
   Hydrogen peroxide + isoniazid -> 2 H2O + isonicotinate acyl radical + diazene  (cytosol)
   Genes: TD01GL003441
   KEGG R11906

11. 5'-deoxy-5-fluorouridine:phosphate deoxy-alpha-D-ribosyltransferase, EC 2.4.2.4
   5'-Deoxy-5-fluorouridine + phosphoric acid -> 5-Deoxyribose-1-phosphate + 5-fluorouracil  (cytosol)
   Genes: TD01GL000925
   KEGG R08222

12. 5-fluorodeoxyuridine:phosphate deoxy-alpha-D-ribosyltransferase, EC 2.4.2.4
   2-Deoxy-D-ribose 1-phosphate + 5-fluorouracil <-> 5-Fluorodeoxyuridine + phosphoric acid  (cytosol)
   Genes: TD01GL000925
   KEGG R08230

Genes: TD01GL000925, TD01GL003345, TD01GL003344, TD01GL001214, TD01GL000781, TD01GL000782, TD01GL000661, TD01GL003441

Subsystem: Drug metabolism - other enzymes